L-threonine biosynthesis in an organism or community that the file does not name
Subsystem of C_beijerinckii_791 (DriesClose/Validation-PaRMMoSaHN), a genome-scale metabolic model of an organism or community that the file does not name. It holds 3 reactions and 2 genes.

1. ATP:L-homoserine O-phosphotransferase, EC 2.7.1.39
   ATP + L-Homoserine → H+ + ADP + O-Phospho-L-homoserine  (cytosol)
   Genes: HFBJIN_07225

2. O-phospho-L-homoserine phosphate-lyase (adding water;L-threonine-forming), EC 4.2.3.1
   H2O + O-Phospho-L-homoserine ⇌ Phosphate + L-Threonine  (cytosol)
   Genes: HFBJIN_07220

3. O-Phospho-4-hydroxy-L-threonine phospho-lyase (adding water), EC 4.2.3.1
   H2O + 4-(Phosphonooxy)-threonine ⇌ Phosphate + 4-Hydroxy-L-threonine  (cytosol)
   Genes: HFBJIN_07220